1_base (AuReMe/MeneVal): lipoprotein posttranslational modification
Organism: an organism or community that the file does not name
4 reactions and 4 genes.

1. Prolipoprotein diacylglyceryl transferase (RXN0-20)
   an L-1-phosphatidyl-sn-glycerol + a [prolipoprotein]-L-cysteine => sn-glycerol 1-phosphate + H+ + a [prolipoprotein]-S-1,2-diacyl-sn-glyceryl-L-cysteine  (cytosol)
   Genes: c3423

2. Lipoprotein signal peptidase (RXN-17362)
   a [prolipoprotein]-S-1,2-diacyl-sn-glyceryl-L-cysteine + H2O => an (S-diacyl-sn-glyceryl)-L-cysteinyl-[apolipoprotein] + a lipoprotein signal peptide  (cytosol)
   Genes: c0031

3. Apolipoprotein N-acyltransferase (RXN-17363)
   a phosphoglyceride + an (S-diacyl-sn-glyceryl)-L-cysteinyl-[apolipoprotein] => an N-acyl-(S-diacyl-sn-glyceryl)-L-cysteinyl-[lipoprotein] + a 1-lyso-phospholipid + H+  (cytosol)
   Genes: c0742

4. RXN0-3201
   a lipoprotein signal peptide + H2O => a peptide  (cytosol)
   Genes: c2170

Genes: c0031, c0742, c3423, c2170